One subsystem of Genome-scale model of Yarrowia lipolytica W29 (yhong075-sketch/iyali26_gem), a genome-scale metabolic model of Yarrowia lipolytica: 34 reactions and 6 genes.

1. fatty-acid--CoA ligase (decanoate), EC 6.2.1.3, 6.2.1.2
   CoA + ATP + decanoate → decanoyl-CoA + AMP + diphosphate  (peroxisome)
   Genes: YALI1_E19172g
   Rhea 33627, 33628; MetaNetX MNXR190996

2. fatty-acid--CoA ligase (dodecanoate)
   CoA + ATP + laurate → lauroyl-CoA + AMP + diphosphate  (peroxisome)
   Genes: YALI1_E19172g

3. fatty-acid--CoA ligase (hexadecanoate), EC 6.2.1.3
   CoA + ATP + palmitate → palmitoyl-CoA + AMP + diphosphate  (peroxisome)
   Genes: YALI1_E19172g
   Rhea 30751, 30752; KEGG R01280; MetaNetX MNXR191008

4. fatty-acid--CoA ligase (octanoate), EC 6.2.1.3, 6.2.1.2, 6.2.1.1
   CoA + ATP + octanoate → octanoyl-CoA + AMP + diphosphate  (peroxisome)
   Genes: YALI1_E19172g
   Rhea 33631, 33632; MetaNetX MNXR191037

5. fatty-acid--CoA ligase (tetradecanoate), EC 6.2.1.3, 6.2.1.-
   CoA + ATP + myristate → myristoyl-CoA + AMP + diphosphate  (peroxisome)
   Genes: YALI1_E19172g
   Rhea 33619, 33620; MetaNetX MNXR191004

6. elongase I (3-oxotetradecanoyl-CoA), EC 2.3.1.199, 2.3.1.-
   lauroyl-CoA + malonyl-CoA → CoA + CO2 + 3-oxotetradecanoyl-CoA  (endosomal membrane)
   Genes: YALI1_B26350g
   Rhea 60140, 60141; MetaNetX MNXR122920

7. B-ketoacyl-CoA reductase ((S)-3-hydroxytetradecanoyl-CoA), EC 1.1.1.330
   H+_p+1 + 3-oxotetradecanoyl-CoA + NADPH → NADP(+)_C21H28N7O17P3 + (S)-3-hydroxytetradecanoyl-CoA  (endosomal membrane)
   Genes: COBRAProtein882

8. B-hydroxyacyl-CoA dehydratase (trans-tetradec-2-enoyl-CoA), EC 4.2.1.74, 4.2.1.134
   (S)-3-hydroxytetradecanoyl-CoA ⇌ H2O + trans-tetradec-2-enoyl-CoA + 4 H+_p+1  (endosomal membrane)
   Genes: YALI1_F15781g
   MetaNetX MNXR163119

9. trans-2-enoyl-CoA reductase (n-C14:0CoA), EC 1.3.1.93
   5 H+_p+1 + NADPH + trans-tetradec-2-enoyl-CoA → myristoyl-CoA + NADP(+)_C21H28N7O17P3  (endosomal membrane)
   Genes: YALI1_A05116g

10. elongase I (3-oxopalmitoyl-CoA), EC 2.3.1.199, 2.3.1.-
   malonyl-CoA + myristoyl-CoA → 4 H+_p+1 + CoA + CO2 + 3-oxopalmitoyl-CoA  (endosomal membrane)
   Genes: YALI1_B26350g

11. B-ketoacyl-CoA reductase ((S)-3-hydroxypalmitoyl-CoA), EC 1.1.1.330
   5 H+_p+1 + 3-oxopalmitoyl-CoA + NADPH → NADP(+)_C21H28N7O17P3 + (S)-3-hydroxypalmitoyl-CoA  (endosomal membrane)
   Genes: COBRAProtein882

12. B-hydroxyacyl-CoA dehydratase (trans-hexadec-2-enoyl-CoA), EC 4.2.1.74, 4.2.1.134
   (S)-3-hydroxypalmitoyl-CoA ⇌ H2O + trans-hexadec-2-enoyl-CoA  (endosomal membrane)
   Genes: YALI1_F15781g

13. trans-2-enoyl-CoA reductase (n-C16:0CoA), EC 1.3.1.93
   H+_p+1 + NADPH + trans-hexadec-2-enoyl-CoA → palmitoyl-CoA + NADP(+)_C21H28N7O17P3  (endosomal membrane)
   Genes: YALI1_A05116g

14. elongase II (3-oxooctadecanoyl-CoA), EC 2.3.1.199, 2.3.1.-
   malonyl-CoA + palmitoyl-CoA → CoA + CO2 + 3-oxooctadecanoyl-CoA  (endosomal membrane)
   Genes: YALI1_B26350g
   Rhea 35315, 35316; KEGG R07758; MetaNetX MNXR190458

15. B-ketoacyl-CoA reductase (3-hydroxyoctadecanoyl-CoA), EC 1.1.1.330
   H+_p+1 + 3-oxooctadecanoyl-CoA + NADPH → NADP(+)_C21H28N7O17P3 + 3-hydroxyoctadecanoyl-CoA  (endosomal membrane)
   Genes: COBRAProtein882
   Rhea 35299, 35300; KEGG R07759; MetaNetX MNXR198511

16. B-hydroxyacyl-CoA dehydratase (trans-octadec-2-enoyl-CoA), EC 4.2.1.74, 4.2.1.134
   3-hydroxyoctadecanoyl-CoA ⇌ H2O + trans-octadec-2-enoyl-CoA  (endosomal membrane)
   Genes: YALI1_F15781g
   Rhea 35347, 35348; KEGG R07760; MetaNetX MNXR198513

17. trans-2-enoyl-CoA reductase (n-C18:0CoA), EC 1.3.1.93
   H+_p+1 + NADPH + trans-octadec-2-enoyl-CoA → stearoyl-CoA + NADP(+)_C21H28N7O17P3  (endosomal membrane)
   Genes: YALI1_A05116g

18. elongase II or III (3-oxoicosanoyl-CoA), EC 2.3.1.199, 2.3.1.-
   malonyl-CoA + stearoyl-CoA → CoA + CO2 + 3-oxoicosanoyl-CoA  (endosomal membrane)
   Genes: YALI1_B26350g

19. B-ketoacyl-CoA reductase (3-hydroxyicosanoyl-CoA), EC 1.1.1.330
   H+_p+1 + 3-oxoicosanoyl-CoA + NADPH → NADP(+)_C21H28N7O17P3 + 3-hydroxyicosanoyl-CoA  (endosomal membrane)
   Genes: COBRAProtein882

20. B-hydroxyacyl-CoA dehydratase (trans-icos-2-enoyl-CoA), EC 4.2.1.74, 4.2.1.134
   3-hydroxyicosanoyl-CoA ⇌ H2O + trans-icos-2-enoyl-CoA  (endosomal membrane)
   Genes: YALI1_F15781g

21. trans-2-enoyl-CoA reductase (n-C20:0CoA), EC 1.3.1.93
   H+_p+1 + NADPH + trans-icos-2-enoyl-CoA → icosanoyl-CoA + NADP(+)_C21H28N7O17P3  (endosomal membrane)
   Genes: YALI1_A05116g

22. elongase II or III (3-oxodocosanoyl-CoA), EC 2.3.1.199, 2.3.1.-
   H+_p+1 + malonyl-CoA + icosanoyl-CoA → CoA + CO2 + 3-oxodocosanoyl-CoA  (endosomal membrane)
   Genes: YALI1_B26350g
   Rhea 35327, 35328; MetaNetX MNXR188750

23. B-ketoacyl-CoA reductase (3-hydroxydocosanoyl-CoA), EC 1.1.1.330
   H+_p+1 + 3-oxodocosanoyl-CoA + NADPH → NADP(+)_C21H28N7O17P3 + 3-hydroxydocosanoyl-CoA  (endosomal membrane)
   Genes: COBRAProtein882
   MetaNetX MNXR153981

24. B-hydroxyacyl-CoA dehydratase (trans-docos-2-enoyl-CoA), EC 4.2.1.74, 4.2.1.134
   3-hydroxydocosanoyl-CoA ⇌ H2O + trans-docos-2-enoyl-CoA  (endosomal membrane)
   Genes: YALI1_F15781g

25. trans-2-enoyl-CoA reductase (n-C22:0CoA), EC 1.3.1.93
   H+_p+1 + NADPH + trans-docos-2-enoyl-CoA → docosanoyl-CoA + NADP(+)_C21H28N7O17P3  (endosomal membrane)
   Genes: YALI1_A05116g
   MetaNetX MNXR156042

26. elongase II or III (3-oxotetracosanoyl-CoA), EC 2.3.1.199, 2.3.1.-
   malonyl-CoA + docosanoyl-CoA → CoA + CO2 + 3-oxotetracosanoyl-CoA  (endosomal membrane)
   Genes: YALI1_B26350g
   Rhea 36507, 36508; MetaNetX MNXR146266

27. B-ketoacyl-CoA reductase (3-hydroxytetracosanoyl-CoA), EC 1.1.1.330
   H+_p+1 + 3-oxotetracosanoyl-CoA + NADPH → NADP(+)_C21H28N7O17P3 + 3-hydroxytetracosanoyl-CoA  (endosomal membrane)
   Genes: COBRAProtein882
   MetaNetX MNXR153982

28. B-hydroxyacyl-CoA dehydratase (trans-tetracos-2-enoyl-CoA), EC 4.2.1.74, 4.2.1.134
   3-hydroxytetracosanoyl-CoA ⇌ H2O + trans-tetracos-2-enoyl-CoA  (endosomal membrane)
   Genes: YALI1_F15781g

29. trans-2-enoyl-CoA reductase (n-C24:0CoA), EC 1.3.1.93
   H+_p+1 + NADPH + trans-tetracos-2-enoyl-CoA → tetracosanoyl-CoA + NADP(+)_C21H28N7O17P3  (endosomal membrane)
   Genes: YALI1_A05116g
   Rhea 39203, 39204; MetaNetX MNXR103461

30. elongase III (3-oxohexacosanoyl-CoA), EC 2.3.1.199, 2.3.1.-
   malonyl-CoA + tetracosanoyl-CoA → CoA + CO2 + 3-oxohexacosanoyl-CoA  (endosomal membrane)
   Genes: YALI1_B26350g
   Rhea 36515, 36516; MetaNetX MNXR189283

31. B-ketoacyl-CoA reductase ((S)-3-hydroxyhexacosanoyl-CoA), EC 1.1.1.330
   H+_p+1 + 3-oxohexacosanoyl-CoA + NADPH → NADP(+)_C21H28N7O17P3 + (S)-3-hydroxyhexacosanoyl-CoA  (endosomal membrane)
   Genes: COBRAProtein882
   Rhea 39207, 39208; MetaNetX MNXR189285

32. B-hydroxyacyl-CoA dehydratase (trans-hexacos-2-enoyl-CoA), EC 4.2.1.74, 4.2.1.134
   (S)-3-hydroxyhexacosanoyl-CoA ⇌ H2O + trans-hexacos-2-enoyl-CoA  (endosomal membrane)
   Genes: YALI1_F15781g
   MetaNetX MNXR153429

33. trans-2-enoyl-CoA reductase (n-C26:0CoA), EC 1.3.1.93
   H+_p+1 + NADPH + trans-hexacos-2-enoyl-CoA → NADP(+)_C21H28N7O17P3 + hexacosanoyl-CoA  (endosomal membrane)
   Genes: YALI1_A05116g

34. oleoyl-CoA desaturase (n-C18:1CoA - n-C18:2CoA), ER membrane, EC 1.14.19.1
   oleoyl-CoA + oxygen + NADH → 2 H2O + NAD + linoleoyl-CoA  (endosomal membrane)
   Genes: YALI1_C07638g
   MetaNetX MNXR131588

Subsystem: Fatty acid elongation